# De Novo Triacylglycerol Biosynthesis TG(20:0/13:0/i-14:0) (SMP0033641, PW034543)

Organism: Homo sapiens
Category: Metabolite Pathway / Metabolic

## Description
A triglyceride (TG, triacylglycerol, TAG, or triacylglyceride) is an ester derived from glycerol and three fatty acids. Triglycerides are the main constituents of body fat in humans and other animals, as well as vegetable fat. They are also present in the blood to enable the bidirectional transference of adipose fat and blood glucose from the liver, and are a major component of human skin oils. (Wikipedia) De novo biosynthesis of triglycerides is also known as the phosphatidic acid pathway, and it is mainly associated with the liver and adipose tissue. All membrane-localized enzymes are coloured dark green in the image. First, dihydroxyacetone phosphate (or glycerone phosphate) from glycolysis is used by the cytosolic enzyme glycerol-3-phosphate dehydrogenase [NAD(+)] to synthesize sn-glycerol 3-phosphate. Second, the mitochondrial outer membrane enzyme glycerol-3-phosphate acyltransferase esterifies an acyl-group to the sn-1 position of sn-glycerol 3-phosphate to form 1-acyl-sn-glycerol 3-phosphate (lysophosphatidic acid or LPA). The next three steps are localized to the endoplasmic reticulum membrane. The enzyme 1-acyl-sn-glycerol-3-phosphate acyltransferase converts LPA into phosphatidic acid (1,2-diacyl-sn-glycerol 3-phosphate) by esterifying an acyl-group to the sn-2 position of the glycerol backbone. Next, magnesium-dependent phosphatidate phosphatase catalyzes the conversion of phosphatidic acid into diacylglycerol. Last, the enzyme diacylglycerol O-acyltransferase synthesizes triacylglycerol from diacylglycerol and a fatty acyl-CoA.

## Reactions
1. NADH + Dihydroxyacetone phosphate + Hydrogen Ion => NAD + Glycerol 3-phosphate; catalyst: Glycerol-3-phosphate dehydrogenase [NAD(+)], cytoplasmic (GPD1)
2. Eicosanoyl-CoA + Glycerol 3-phosphate => Coenzyme A + LPA(20:0/0:0); catalyst: Glycerol-3-phosphate acyltransferase 1, mitochondrial (GPAM)
3. LPA(20:0/0:0) + Tridecanoyl-CoA => Coenzyme A + PA(20:0/13:0); catalyst: 1-acyl-sn-glycerol-3-phosphate acyltransferase alpha (AGPAT1)
4. Water + PA(20:0/13:0) => Phosphate + DG(20:0/13:0/0:0); catalyst: Phosphatidate phosphatase LPIN1 (LPIN1)
5. Isotetradecanoyl-CoA + DG(20:0/13:0/0:0) => Coenzyme A + TG(20:0/13:0/i-14:0); catalyst: Diacylglycerol O-acyltransferase 1 (DGAT1)

## Linked pathways
Glycolysis via Dihydroxyacetone phosphate

## Proteins
Glycerol-3-phosphate acyltransferase 1, mitochondrial (GPAM, Q9HCL2); Glycerol-3-phosphate dehydrogenase [NAD(+)], cytoplasmic (GPD1, P21695); 1-acyl-sn-glycerol-3-phosphate acyltransferase alpha (AGPAT1, Q99943); Diacylglycerol O-acyltransferase 1 (DGAT1, O75907); Phosphatidate phosphatase LPIN1 (LPIN1, Q14693)

## Metabolites
Coenzyme A; DG(20:0/13:0/0:0); Dihydroxyacetone phosphate; Eicosanoyl-CoA; Glycerol 3-phosphate; Hydrogen Ion; Isotetradecanoyl-CoA; LPA(20:0/0:0); NAD; NADH; PA(20:0/13:0); Phosphate; TG(20:0/13:0/i-14:0); Tridecanoyl-CoA; Water

## References
PMID 18238778, PMID 21873652, PMID 16214399, PMID 8944226, PMID 24549054, PMID 7772607, PMID 14702039, PMID 17974005